A KEGG organism pathway
Organism: Erwinia pyrifoliae Ep1/96 (Prokaryotes > Bacteria > Enterobacteria > Erwinia)
Genes are placed on KEGG's reference pathway by orthology. The organism may not use every step.

Reactions:
* UDP-N-acetyl-alpha-D-glucosamine => UDP-N-acetyl-3-(1-carboxyvinyl)-D-glucosamine. Phosphoenolpyruvate + UDP-N-acetyl-alpha-D-glucosamine <=> UDP-N-acetyl-3-(1-carboxyvinyl)-D-glucosamine + Orthophosphate (R00660, EC 2.5.1.7). Catalysed by UDP-N-acetylglucosamine 1-carboxyvinyltransferase: murA (EpC_03430).
* UDP-N-acetyl-3-(1-carboxyvinyl)-D-glucosamine => UDP-N-acetylmuramate. UDP-N-acetylmuramate + NAD+ <=> UDP-N-acetyl-3-(1-carboxyvinyl)-D-glucosamine + NADH + H+ (R03191, EC 1.3.1.98). Catalysed by UDP-N-acetylmuramate dehydrogenase: murB (EpC_02380).
* UDP-N-acetylmuramate => UDP-N-acetylmuramoyl-L-alanine. ATP + UDP-N-acetylmuramate + L-Alanine <=> ADP + Orthophosphate + UDP-N-acetylmuramoyl-L-alanine (R03193, EC 6.3.2.8). Catalysed by UDP-N-acetylmuramate--alanine ligase: murC (EpC_07440).
* UDP-N-acetylmuramoyl-L-alanine => UDP-N-acetylmuramoyl-L-alanyl-D-glutamate. ATP + UDP-N-acetylmuramoyl-L-alanine + D-Glutamate <=> ADP + Orthophosphate + UDP-N-acetylmuramoyl-L-alanyl-D-glutamate (R02783, EC 6.3.2.9). Catalysed by UDP-N-acetylmuramoylalanine--D-glutamate ligase: murD (EpC_07410).
* UDP-N-acetylmuramoyl-L-alanyl-gamma-D-glutamyl-L-lysine + D-Alanyl-D-alanine => UDPMurNAc(oyl-L-Ala-D-gamma-Glu-L-Lys-D-Ala-D-Ala). ATP + UDP-N-acetylmuramoyl-L-alanyl-gamma-D-glutamyl-L-lysine + D-Alanyl-D-alanine <=> ADP + Orthophosphate + UDPMurNAc(oyl-L-Ala-D-gamma-Glu-L-Lys-D-Ala-D-Ala) (R04573, EC 6.3.2.10). Catalysed by UDP-N-acetylmuramoyl-tripeptide--D-alanyl-D-alanine ligase: murF (EpC_07390).
* UDPMurNAc(oyl-L-Ala-D-gamma-Glu-L-Lys-D-Ala-D-Ala) + di-trans,poly-cis-Undecaprenyl phosphate => MurAc(oyl-L-Ala-D-gamma-Glu-L-Lys-D-Ala-D-Ala)-diphospho-undecaprenol. UDPMurNAc(oyl-L-Ala-D-gamma-Glu-L-Lys-D-Ala-D-Ala) + di-trans,poly-cis-Undecaprenyl phosphate <=> UMP + MurAc(oyl-L-Ala-D-gamma-Glu-L-Lys-D-Ala-D-Ala)-diphospho-undecaprenol (R05629, EC 2.7.8.13). Catalysed by phospho-N-acetylmuramoyl-pentapeptide-transferase: mraY (EpC_07400).
* MurAc(oyl-L-Ala-D-gamma-Glu-L-Lys-D-Ala-D-Ala)-diphospho-undecaprenol => Undecaprenyl-diphospho-N-acetylmuramoyl-(N-acetylglucosamine)-L-alanyl-gamma-D-glutamyl-L-lysyl-D-alanyl-D-alanine. MurAc(oyl-L-Ala-D-gamma-Glu-L-Lys-D-Ala-D-Ala)-diphospho-undecaprenol + UDP-N-acetyl-alpha-D-glucosamine <=> Undecaprenyl-diphospho-N-acetylmuramoyl-(N-acetylglucosamine)-L-alanyl-gamma-D-glutamyl-L-lysyl-D-alanyl-D-alanine + UDP (R05662, EC 2.4.1.227). Catalysed by UDP-N-acetylglucosamine--N-acetylmuramyl-(pentapeptide) pyrophosphoryl-undecaprenol N-acetylglucosamine transferase: murG (EpC_07430).
* UDP-N-acetylmuramoyl-L-alanyl-D-glutamate => UDP-N-acetylmuramoyl-L-alanyl-gamma-D-glutamyl-meso-2,6-diaminopimelate. ATP + UDP-N-acetylmuramoyl-L-alanyl-D-glutamate + meso-2,6-Diaminoheptanedioate <=> ADP + Orthophosphate + UDP-N-acetylmuramoyl-L-alanyl-gamma-D-glutamyl-meso-2,6-diaminopimelate (R02788, EC 6.3.2.13). Catalysed by UDP-N-acetylmuramoyl-L-alanyl-D-glutamate--2,6-diaminopimelate ligase: murE (EpC_07380).
* UDP-N-acetylmuramoyl-L-alanyl-gamma-D-glutamyl-meso-2,6-diaminopimelate + D-Alanyl-D-alanine => UDP-N-acetylmuramoyl-L-alanyl-D-glutamyl-6-carboxy-L-lysyl-D-alanyl-D-alanine. ATP + UDP-N-acetylmuramoyl-L-alanyl-gamma-D-glutamyl-meso-2,6-diaminopimelate + D-Alanyl-D-alanine <=> ADP + Orthophosphate + UDP-N-acetylmuramoyl-L-alanyl-D-glutamyl-6-carboxy-L-lysyl-D-alanyl-D-alanine (R04617, EC 6.3.2.10). Catalysed by UDP-N-acetylmuramoyl-tripeptide--D-alanyl-D-alanine ligase: murF.
* UDP-N-acetylmuramoyl-L-alanyl-D-glutamyl-6-carboxy-L-lysyl-D-alanyl-D-alanine + di-trans,poly-cis-Undecaprenyl phosphate => Undecaprenyl-diphospho-N-acetylmuramoyl-L-alanyl-D-glutamyl-meso-2,6-diaminopimeloyl-D-alanyl-D-alanine. UDP-N-acetylmuramoyl-L-alanyl-D-glutamyl-6-carboxy-L-lysyl-D-alanyl-D-alanine + di-trans,poly-cis-Undecaprenyl phosphate <=> UMP + Undecaprenyl-diphospho-N-acetylmuramoyl-L-alanyl-D-glutamyl-meso-2,6-diaminopimeloyl-D-alanyl-D-alanine (R05630, EC 2.7.8.13). Catalysed by phospho-N-acetylmuramoyl-pentapeptide-transferase: mraY.
* Undecaprenyl-diphospho-N-acetylmuramoyl-L-alanyl-D-glutamyl-meso-2,6-diaminopimeloyl-D-alanyl-D-alanine => Undecaprenyl-diphospho-N-acetylmuramoyl-(N-acetylglucosamine)-L-alanyl-D-glutamyl-meso-2,6-diaminopimeloyl-D-alanyl-D-alanine. Undecaprenyl-diphospho-N-acetylmuramoyl-L-alanyl-D-glutamyl-meso-2,6-diaminopimeloyl-D-alanyl-D-alanine + UDP-N-acetyl-alpha-D-glucosamine <=> Undecaprenyl-diphospho-N-acetylmuramoyl-(N-acetylglucosamine)-L-alanyl-D-glutamyl-meso-2,6-diaminopimeloyl-D-alanyl-D-alanine + UDP (R05032, EC 2.4.1.227). Catalysed by UDP-N-acetylglucosamine--N-acetylmuramyl-(pentapeptide) pyrophosphoryl-undecaprenol N-acetylglucosamine transferase: murG.
* UDP-N-acetyl-3-(1-carboxyvinyl)-D-glucosamine => UDP-N-acetylmuramate. UDP-N-acetylmuramate + NADP+ <=> UDP-N-acetyl-3-(1-carboxyvinyl)-D-glucosamine + NADPH + H+ (R03192, EC 1.3.1.98). Catalysed by UDP-N-acetylmuramate dehydrogenase: murB.
* D-Alanine <=> D-Alanyl-D-alanine. ATP + 2 D-Alanine <=> ADP + Orthophosphate + D-Alanyl-D-alanine (R01150, EC 6.3.2.4). Catalysed by D-alanine-D-alanine ligase: ddl (EpC_07450).
* trans,trans-Farnesyl diphosphate => di-trans,poly-cis-Undecaprenyl diphosphate. trans,trans-Farnesyl diphosphate + 8 Isopentenyl diphosphate <=> di-trans,poly-cis-Undecaprenyl diphosphate + 8 Diphosphate (R06447, EC 2.5.1.31). Catalysed by undecaprenyl diphosphate synthase: uppS (EpC_08740).
* di-trans,poly-cis-Undecaprenyl diphosphate => di-trans,poly-cis-Undecaprenyl phosphate. di-trans,poly-cis-Undecaprenyl diphosphate + H2O <=> di-trans,poly-cis-Undecaprenyl phosphate + Orthophosphate (R05627, EC 3.6.1.27). Catalysed by undecaprenyl-diphosphatase: uppP (EpC_04250).

Other genes on the map:
* ftsI (EpC_07370): Peptidoglycan synthetase [K03587; EC 3.4.16.4]
* EpC_28890: Peptidoglycan synthetase [K03587; EC 3.4.16.4]
* ftsW (EpC_07420): peptidoglycan glycosyltransferase [K03588; EC 2.4.99.28]
* mtgA (EpC_03250): Monofunctional biosynthetic peptidoglycan transglycosylase [K03814; EC 2.4.99.28]
* mrcB (EpC_08490): Penicillin-binding protein 1B [K05365; EC 2.4.99.28, 3.4.16.4]
* mrcA (EpC_34210): Penicillin-binding protein 1A (PBP-1a) [K05366; EC 2.4.99.28, 3.4.16.4]
* EpC_24880: Peptidoglycan glycosyltransferase [K05515; EC 3.4.16.4]
* mrdB (EpC_24890): peptidoglycan glycosyltransferase [K05837; EC 2.4.99.28]
* dacC (EpC_23190): D-alanyl-D-alanine carboxypeptidase [K07258; EC 3.4.16.4]
* dacA (EpC_24910): penicillin-binding protein 5 [K07258; EC 3.4.16.4]
* EpC_03510: Penicillin-binding protein 4 [K07259; EC 3.4.16.4, 3.4.21.-]

Name of this pathway: Peptidoglycan biosynthesis - Erwinia pyrifoliae Ep1/96
KEGG pathway epy00550
Class: Metabolism > Glycan biosynthesis and metabolism
